Beta-alanine metabolism in Cutibacterium acnes SK182
Subsystem of AGORA2 Cutibacterium acnes SK182, a genome-scale metabolic model of Cutibacterium acnes SK182, version 2.01. It holds 6 reactions and 8 genes.

reaction | equation | compartment | EC | gene rule | PMID
ABUTD: Aminobutyraldehyde Dehydrogenase | 4-Aminobutanal + Water + Nicotinamide adenine dinucleotide -> 4-Aminobutanoate + 2 proton + Nicotinamide adenine dinucleotide - reduced | cytosol | 1.2.1.-, 1.2.1.19, 1.2.1.3 | WP_002516030.1 or (HMPREF9205_RS00720 or WP_011183651.1) | -
ABUTR: 4-Aminobutyraldehyde:nad[c]+ oxidoreductase | 4-Aminobutanal + Water + Nicotinamide adenine dinucleotide phosphate <-> 4-Aminobutanoate + 2 proton + Nicotinamide adenine dinucleotide phosphate - reduced | cytosol | 1.2.1.3 | WP_002516030.1 | -
BACOAAL: beta-Alanyl-CoA cmmonia-lyase | beta-Alanyl-CoA <-> proton + Ammonium + acryloyl-CoA(4-) | cytosol | - | WP_002519413.1 or HMPREF9205_RS06655 | -
BAMPPALDOX: Beta-Aminopropion Aldehyde:NAD+ Oxidoreductase | beta-Aminopropion aldehyde + Water + Nicotinamide adenine dinucleotide -> beta-alanine + 2 proton + Nicotinamide adenine dinucleotide - reduced | cytosol | - | WP_002516030.1 | -
CEBALAOR: N-(D-1-carboxyethyl)-beta-alanine:NAD+ oxidoreductase(beta-alanine-forming) | beta-Alanopine + Water + Nicotinamide adenine dinucleotide <-> beta-alanine + proton + Nicotinamide adenine dinucleotide - reduced + Pyruvate | cytosol | - | HMPREF9205_RS06065 | -
NABALAAH: N-Acetyl-beta-alanine amidohydrolase | Water + N-Acetyl-beta-alanine <-> Acetate + beta-alanine | cytosol | - | WP_002516723.1 or HMPREF9205_RS01455 | -

Genes: WP_002516030.1, HMPREF9205_RS00720, WP_011183651.1, WP_002519413.1, HMPREF9205_RS06655, HMPREF9205_RS06065, WP_002516723.1, HMPREF9205_RS01455